Cardiolipin Biosynthesis CL(i-13:0/18:2(9Z,11Z)/i-19:0/i-18:0) (SMP0055184, PW056092)

Organism: Homo sapiens
Category: Disease

Description
Cardiolipin (CL) is an important component of the inner mitochondrial membrane where it constitutes about 20% of the total lipid composition. It is essential for the optimal function of numerous enzymes that are involved in mitochondrial energy metabolism. (Wikipedia) Cardiolipin biosynthesis occurs mainly in the mitochondria, but there also exists an alternative synthesis route for CDP-diacylglycerol that takes place in the endoplasmic reticulum. This second route may supplement this pathway. All membrane-localized enzymes are coloured dark green in the image. First, dihydroxyacetone phosphate (or glycerone phosphate) from glycolysis is used by the cytosolic enzyme glycerol-3-phosphate dehydrogenase [NAD(+)] to synthesize sn-glycerol 3-phosphate. Second, the mitochondrial outer membrane enzyme glycerol-3-phosphate acyltransferase esterifies an acyl-group to the sn-1 position of sn-glycerol 3-phosphate to form 1-acyl-sn-glycerol 3-phosphate (lysophosphatidic acid or LPA). Third, the enzyme 1-acyl-sn-glycerol-3-phosphate acyltransferase converts LPA into phosphatidic acid (PA or 1,2-diacyl-sn-glycerol 3-phosphate) by esterifying an acyl-group to the sn-2 position of the glycerol backbone. PA is then transferred to the inner mitochondrial membrane to continue cardiolipin synthesis. Fourth, magnesium-dependent phosphatidate cytidylyltransferase catalyzes the conversion of PA into CDP-diacylglycerol. Fifth, CDP-diacylglycerol--glycerol-3-phosphate 3-phosphatidyltransferase synthesizes phosphatidylglycerophosphate (PGP). Sixth, phosphatidylglycerophosphatase and protein-tyrosine phosphatase dephosphorylates PGP to form phosphatidylglycerol (PG). Last, cardiolipin synthase catalyzes the synthesis of cardiolipin by transferring a phosphatidyl group from a second CDP-diacylglycerol to PG. It requires a divalent metal cation cofactor. Newly synthesized cardiolipins undergo remodeling, a process carried out by the enzyme tafazzin. A mutated tafazzin gene disrupts this post-synthetic remodeling and causes Barth syndrome (BTHS), an X-linked human disease (PMID: 16973164). BTHS patients seem to lack acyl specificity and consequently, many potential cardiolipin species can exist (PMID: 16226238).

Reactions
1. NADH + Dihydroxyacetone phosphate + Hydrogen Ion => NAD + Glycerol 3-phosphate; enzyme: Glycerol-3-phosphate dehydrogenase [NAD(+)], cytoplasmic (GPD1)
2. Isotridecanoyl-CoA + Glycerol 3-phosphate => Coenzyme A + LPA(i-13:0/0:0); enzyme: Glycerol-3-phosphate acyltransferase 1, mitochondrial (GPAM)
3. LPA(i-13:0/0:0) + (9Z,11Z)-Octadecadienoyl-CoA => PA(i-13:0/18:2(9Z,11Z)) + Coenzyme A; enzyme: 1-acyl-sn-glycerol-3-phosphate acyltransferase epsilon (AGPAT5)
4. PA(i-13:0/18:2(9Z,11Z)) + Cytidine triphosphate => CDP-DG(i-13:0/18:2(9Z,11Z)) + Pyrophosphate; enzyme: Phosphatidate cytidylyltransferase 2 (CDS2); EC 2.7.7.41
5. CDP-DG(i-13:0/18:2(9Z,11Z)) + Glycerol 3-phosphate => Cytidine monophosphate + PGP(i-13:0/18:2(9Z,11Z)); enzyme: CDP-diacylglycerol--glycerol-3-phosphate 3-phosphatidyltransferase, mitochondrial (PGS1); EC 2.7.8.5
6. Water + PGP(i-13:0/18:2(9Z,11Z)) => PG(i-13:0/18:2(9Z,11Z)) + Phosphate; enzyme: Phosphatidylglycerophosphatase and protein-tyrosine phosphatase 1 (PTPMT1)
7. PG(i-13:0/18:2(9Z,11Z)) + CDP-DG(i-19:0/i-18:0) => CL(i-13:0/18:2(9Z,11Z)/i-19:0/i-18:0) + Cytidine monophosphate; enzyme: Cardiolipin synthase (CRLS1)

Linked pathways
Glycolysis via Dihydroxyacetone phosphate

Proteins
Phosphatidate cytidylyltransferase 2 (CDS2, O95674); Cardiolipin synthase (CRLS1, Q9UJA2); CDP-diacylglycerol--glycerol-3-phosphate 3-phosphatidyltransferase, mitochondrial (PGS1, Q32NB8); Glycerol-3-phosphate acyltransferase 1, mitochondrial (GPAM, Q9HCL2); Glycerol-3-phosphate dehydrogenase [NAD(+)], cytoplasmic (GPD1, P21695); Phosphatidylglycerophosphatase and protein-tyrosine phosphatase 1 (PTPMT1, Q8WUK0); 1-acyl-sn-glycerol-3-phosphate acyltransferase epsilon (AGPAT5, Q9NUQ2)

Metabolites
(9Z,11Z)-Octadecadienoyl-CoA; CDP-DG(i-13:0/18:2(9Z,11Z)); CDP-DG(i-19:0/i-18:0); CL(i-13:0/18:2(9Z,11Z)/i-19:0/i-18:0); Coenzyme A; Cytidine monophosphate; Cytidine triphosphate; Dihydroxyacetone phosphate; Glycerol 3-phosphate; Hydrogen Ion; Isotridecanoyl-CoA; LPA(i-13:0/0:0); NAD; NADH; PA(i-13:0/18:2(9Z,11Z)); PG(i-13:0/18:2(9Z,11Z)); PGP(i-13:0/18:2(9Z,11Z)); Phosphate; Pyrophosphate; Water

References
PMID 16678169, PMID 21173190, PMID 22409430, PMID 18238778, PMID 16460752, PMID 24549054, PMID 7772607, PMID 14702039, PMID 17974005